Chlorocyclohexane and chlorobenzene degradation in Legionella pneumophila subsp. fraseri
Subsystem of 91892.16 (emmamglass/PATHGENN), a genome-scale metabolic model of Legionella pneumophila subsp. fraseri. It holds 11 reactions and 8 genes.
The model file names no subsystems; reactions are grouped by the subsystem or pathway that their identifiers have in BiGG, VMH, KEGG or MetaCyc, so a group may be only a fragment of its pathway.
Gene identifiers with a prefix, such as mhey:H2LOC_016615, appear to be sequence matches in KEGG and can belong to other species.

- Chloroacetic acid + H2O ⇌ Cl- + Glycolate + H+ in the cytosol. Chloroacetic acid halidohydrolase (EC 3.8.1.2, 3.8.1.3), encoded by mhey:H2LOC_016615.
- 3-Chloro-cis,cis-muconate + H+ ⇌ Protoanemonin + CO2 + Cl- in the cytosol. rxn03691 (EC 5.5.1.1), encoded by bgm:CAL15_16890.
- 2,4,5-Trichloro-2,5-cyclohexadiene-1-ol + H2O ⇌ 2,5-Dichloro-2,5-cyclohexadiene-1,4-diol + H+ + Cl- in the cytosol. LINB2-RXN (EC 3.8.1.5), encoded by mii:BTJ40_09605 or dia:Dtpsy_1592.
- 1,3,4,6-Tetrachloro-1,4-cyclohexadiene + H2O ⇌ H+ + Cl- + 2,4,5-Trichloro-2,5-cyclohexadiene-1-ol in the cytosol. 1,3,4,6-Tetrachloro-1,4-cyclohexadiene chlorohydrolase (EC 3.8.1.5), encoded by mii:BTJ40_09605 or dia:Dtpsy_1592.
- beta-BHC + H2O ⇌ beta-2,3,4,5,6-Pentachlorocyclohexanol + H+ + Cl- in the cytosol. beta-hexachlorocyclohexane halidohydrolase (EC 3.8.1.5), encoded by mii:BTJ40_09605 or dia:Dtpsy_1592.
- H2O + beta-2,3,4,5,6-Pentachlorocyclohexanol ⇌ beta-2,3,5,6-Tetrachloro-1,4-cyclohexanediol + H+ + Cl- in the cytosol. beta-2,3,4,5,6-Pentachlorocyclohexanol halidohydrolase (EC 3.8.1.5), encoded by mii:BTJ40_09605 or dia:Dtpsy_1592.
- H2O + Protoanemonin ⇌ cis-Acetylacrylate + H+ in the cytosol. Protoanemonin lactonohydrolase (EC 3.1.1.45), encoded by lpc:LPC_1064 or xba:C7S18_18470 or aba:Acid345_2787 or eame:GXP68_19990.
- trans-4-Carboxymethylenebut-2-en-4-olide + H2O ⇌ Maleylacetate + H+ in the cytosol. 4-carboxymethylenebut-2-en-4-olide lactonohydrolase (EC 3.1.1.45), encoded by lpc:LPC_1064 or xba:C7S18_18470 or aba:Acid345_2787 or eame:GXP68_19990.
- 4-Carboxymethylenebut-2-en-4-olide + H2O ⇌ H+ + Maleylacetate in the cytosol. 4-Carboxymethylenebut-2-en-4-olide lactonohydrolase (EC 3.1.1.45), encoded by lpc:LPC_1064 or xba:C7S18_18470 or aba:Acid345_2787 or eame:GXP68_19990.
- 2,5-Dichloro-carboxymethylenebut-2-en-4-olide + H2O → 2,5-Dichloro-4-oxohex-2-enedioate + H+ in the cytosol. 4-carboxymethylenebut-2-en-4-olide lactonohydrolase (EC 3.1.1.45), encoded by lpc:LPC_1064 or xba:C7S18_18470 or aba:Acid345_2787 or eame:GXP68_19990.
- 2,3,5-Trichlorodienelactone + H2O → 2,3,5-Trichloromaleylacetate + H+ in the cytosol. 2,3,5-trichlorodienelactone lactonohydrolase (EC 3.1.1.45), encoded by lpc:LPC_1064 or xba:C7S18_18470 or aba:Acid345_2787 or eame:GXP68_19990.

Genes: mhey:H2LOC_016615, bgm:CAL15_16890, lpc:LPC_1064, xba:C7S18_18470, aba:Acid345_2787, eame:GXP68_19990, mii:BTJ40_09605, dia:Dtpsy_1592